AGORA2 Escherichia coli KTE27: Valine, leucine, and isoleucine metabolism
Organism: Escherichia coli KTE27
32 reactions and 39 genes.

reaction | equation | compartment | EC | gene rule | PMID
ACOADH2: acyl-CoA dehydrogenase (Isobutiryl-CoA) | 2 isobutyryl-CoA(4-) + O2 → 2 2-Methylprop-2-enoyl-CoA + 2 H2O | cytosol | 1.3.8.1 | WEM_RS22505 | -
ALAM: (2S)-alpha-Leucine 2,3-aminomutase | L-leucine ⇌ (3R)-beta-Leucine | cytosol | - | WP_001298341.1 or WEM_RS09105 | -
DHAD1: dihydroxy-acid dehydratase (2,3-dihydroxy-3-methylbutanoate) | (R)-2,3-Dihydroxy-3-methylbutanoate → 3-methyl-2-oxobutanoate + H2O | cytosol | 4.2.1.9 | 1169346.3.4870.peg | -
3MOBS: 3-methyl-2-oxobutanoate synthase | 3-Carboxy-3-hydroxy-4-methylpentanoate + CoA + H+ ⇌ 3-methyl-2-oxobutanoate + Acetyl-CoA + H2O | cytosol | 2.3.3.13, 4.1.3.12 | 1169346.3.123.peg | -
VALTA: Valine Transaminase | 2-Oxoglutarate + L-valine ⇌ 3-methyl-2-oxobutanoate + L-glutamate | cytosol | 2.6.1.42, 2.6.1.6 | 1169346.3.4869_18.peg | -
VPAMTr: Valine-pyruvate aminotransferase, reversible | Pyruvate + L-valine ⇌ 3-methyl-2-oxobutanoate + L-alanine | cytosol | 2.6.1.66 | 1169346.3.4679.peg | -
ILETA: Isoleucine Transaminase | 2-Oxoglutarate + L-isoleucine ⇌ 3-methyl-2-oxopentanoate + L-glutamate | cytosol | 2.6.1.42 | 1169346.3.4869_18.peg | -
OIVD3: 2-oxoisovalerate dehydrogenase (acylating; 3-methyl-2-oxopentanoate) | 3-methyl-2-oxopentanoate + CoA + NAD+ → 2-methylbutanoyl-CoA(4-) + CO2 + NADH | cytosol | 1.2.1.25 | - | -
ACOAD20: (S)-2-methylbutanoyl-CoA:oxygen 2,3-oxidoreductase | 2 2-methylbutanoyl-CoA(4-) + O2 → 2 2-methylcrotonoyl-CoA(4-) + 2 H2O | cytosol | 1.3.8.1 | WEM_RS22505 | -
LEUTA: Leucine Transaminase | 2-Oxoglutarate + L-leucine ⇌ 4-methyl-2-oxopentanoate + L-glutamate | cytosol | 2.6.1.42, 2.6.1.6, 2.6.1.67 | 1169346.3.4869_18.peg | -
OIVD1r: 2-oxoisovalerate dehydrogenase (acylating; 4-methyl-2-oxopentaoate) | 4-methyl-2-oxopentanoate + CoA + NAD+ ⇌ CO2 + Isovaleryl-CoA + NADH | cytosol | 1.2.1.25 | - | -
HIBD: 3 hydroxyisobutyrate dehydrogenase | 3-hydroxy-2-methylpropanoate + NAD+ → 2-methyl-3-oxopropanoate + H+ + NADH | cytosol | 1.1.1.31 | WEM_RS00700 or WEM_RS08755 | -
IPMD2: (2R,3S)-3-methylmalate:NAD+ oxidoreductase | D-erythro-3-Methylmalate + NAD+ → 2-Oxobutanoate + CO2 + NADH | cytosol | - | 1169346.3.122.peg | -
ACHBPL: (S)-2-Aceto-2-hydroxybutanoate pyruvate-lyase (carboxylating) | 2-Oxobutanoate + Hydroxy ethyl Thiamin diphosphate ⇌ (S)-2-Aceto-2-hydroxybutanoate + Thiamine diphosphate | cytosol | 2.2.1.6 | 1169346.3.126_6.peg or 1169346.3.127_7.peg or 1169346.3.4784_7.peg or 1169346.3.4785_6.peg or 1169346.3.4867_6.peg or 1169346.3.4868_7.peg | -
2AHBUTI: (S)-2-Aceto-2-hydroxybutanoate isomerase | (S)-2-Aceto-2-hydroxybutanoate ⇌ (R)-3-Hydroxy-3-methyl-2-oxopentanoate | cytosol | 1.1.1.86, 5.4.99.3 | (WEM_RS01145 or WP_001296589.1) or (WP_001296589.1 or WEM_RS01145) | -
23DHMPO: (R)-2,3-Dihydroxy-3-methylpentanoate:NADP+ oxidoreductase | (R)-2,3-Dihydroxy-3-methylpentanoate + NADP+ ⇌ (R)-3-Hydroxy-3-methyl-2-oxopentanoate + H+ + NADPH | cytosol | 1.1.1.86 | (WEM_RS01145 or WP_001296589.1) or (WEM_RS01145 or WP_001296589.1) | -
KARA2: ketol-acid reductoisomerase (2-Acetolactate) | (S)-2-Aceto-2-hydroxybutanoate + H+ + NADPH ⇌ (R)-2,3-Dihydroxy-3-methylpentanoate + NADP+ | cytosol | 1.1.1.86 | 1169346.3.4873.peg | -
DHAD2: Dihydroxy-acid dehydratase (2,3-dihydroxy-3-methylpentanoate) | (R)-2,3-Dihydroxy-3-methylpentanoate → 3-methyl-2-oxopentanoate + H2O | cytosol | 4.2.1.9 | 1169346.3.4870.peg | -
ACLS_a: pyruvatethiamin diphosphate acetaldehydetransferase | H+ + Pyruvate + Thiamine diphosphate → CO2 + Hydroxy ethyl Thiamin diphosphate | cytosol | 2.2.1.6 | ((WEM_RS01170 or WEM_RS01585 or WEM_RS0124655 or WEM_RS23315 or WP_001252744.1) and (WEM_RS01175 or WEM_RS23320 or WEM_RS01580)) or WEM_RS23130 or (WP_001387298.1 or WP_000168473.1 or WP_000751617.1) | -
ACLS_b: 2-Acetolactate pyruvate-lyase (carboxylating) | (S)-2-Acetolactate + Thiamine diphosphate ⇌ Hydroxy ethyl Thiamin diphosphate + Pyruvate | cytosol | 2.2.1.6 | 1169346.3.126_6.peg or 1169346.3.127_7.peg or 1169346.3.4784_7.peg or 1169346.3.4785_6.peg or 1169346.3.4867_6.peg or 1169346.3.4868_7.peg | -
ACLS: acetolactate synthase | H+ + 2 Pyruvate → (S)-2-Acetolactate + CO2 | cytosol | 2.2.1.6 | WP_000168473.1 or WP_001387298.1 or WP_000751617.1 | -
ALACI: (S)-2-Acetolactate isomerase | (S)-2-Acetolactate ⇌ 2-Oxo-3-hydroxyisovalerate | cytosol | 5.4.99.3, 1.1.1.86 | 1169346.3.4873.peg | -
KARA3: ketol-acid reductoisomerase (2,3-dihydroxy-3-methylbutanoate) | (R)-2,3-Dihydroxy-3-methylbutanoate + NADP+ ⇌ 2-Oxo-3-hydroxyisovalerate + H+ + NADPH | cytosol | 1.1.1.86 | 1169346.3.4873.peg | -
KARA1: ketol-acid reductoisomerase (2,3-dihydroxy-3-methylbutanoate) | (R)-2,3-Dihydroxy-3-methylbutanoate + NADP+ ⇌ (S)-2-Acetolactate + H+ + NADPH | cytosol | 1.1.1.86 | 1169346.3.4873.peg | -
LPAMS: Lipoamide synthase | S-Acetyldihydrolipoamide + Thiamine diphosphate → Hydroxy ethyl Thiamin diphosphate + lipoamide | cytosol | 1.2.4.1 | WEM_RS23130 | -
IPMDr: 3-isopropylmalate dehydrogenase (EC 1.1.1.85) | 3-Carboxy-2-hydroxy-4-methylpentanoate + NAD+ ⇌ 3-Carboxy-4-methyl-2-oxopentanoate + H+ + NADH | cytosol | 1.1.1.85 | 1169346.3.122.peg | -
OMCDC: 2-Oxo-4-methyl-3-carboxypentanoate decarboxylation | 3-Carboxy-4-methyl-2-oxopentanoate + H+ → 4-methyl-2-oxopentanoate + CO2 | cytosol | 1.1.1.85 | - | -
IPPMIa: 3-isopropylmalate dehydratase | 3-Carboxy-2-hydroxy-4-methylpentanoate ⇌ 2-Isopropylmaleate + H2O | cytosol | 4.2.1.33 | 1169346.3.120_16.peg or 1169346.3.121_15.peg | -
IPPMIb: 2-isopropylmalate hydratase | 2-Isopropylmaleate + H2O ⇌ 3-Carboxy-3-hydroxy-4-methylpentanoate | cytosol | 4.2.1.33 | 1169346.3.120_16.peg or 1169346.3.121_15.peg | -
MACCOAT: 2-Methylacetyl-CoA thiolase | 2-methylacetoacetyl-CoA(4-) + CoA → Acetyl-CoA + Propanoyl-CoA | cytosol | 2.3.1.16 | WEM_RS00705 or WP_000531977.1 or WP_000438747.1 or WEM_RS08750 | -
MMCOAHL: (2R,3S)-2-methylmalyl-CoA hydro-lyase (2-methylfumaryl-CoA-forming) | L-erythro-3-Methylmalyl-CoA ⇌ H2O + H+ + Mesaconyl-CoA | cytosol | - | WEM_RS00700 or WEM_RS08755 or WP_001059070.1 | -
MMSAD2: methylmalonate-semialdehyde dehydrogenase (propanol) | CoA + NAD+ + Propanal → H+ + NADH + Propanoyl-CoA | cytosol | 1.2.1.27 | WEM_RS16290 | -